One subsystem of Gut microbiome atlas model msp_0084, a genome-scale metabolic model of Prevotella sp. RUG457 & sp. RUG782 & sp. CAG:386 (metagenomic species pangenome msp_0084): 8 reactions.
The model file names no subsystems; reactions are grouped by the subsystem or pathway that their identifiers have in BiGG, VMH, KEGG or MetaCyc, so a group may be only a fragment of its pathway.

1. UDP-N-acetylmuramoyl-L-alanyl-D-glutamyl-L-lysine:alanyl-D-alanine, EC 6.3.2.10
   ATP + Ala-Ala + UDP-N-acetylmuramoyl-L-alanyl-D-glutamyl-L-lysine -> ADP + Phosphate + H+ + UDP-N-acetylmuramoyl-L-alanyl-D-glutamyl-L-lysyl-D-alanyl-D-alanine  (cytosol)

2. UDP-N-acetylmuramoyl-L-alanyl-D-glutamyl-L-lysine:alanyl-D-alanine, EC 6.3.2.10
   ATP + Ala-Ala + UDP-N-acetylmuramoyl-L-alanyl-gamma-D-glutamyl-L-lysine -> ADP + Phosphate + H+ + UDPMurAc(oyl-L-Ala-D-gamma-Glu-L-Lys-D-Ala-D-Ala)  (cytosol)

3. UDPMurAc(oyl-L-Ala-D-gamma-Glu-L-Lys-D-Ala-D-Ala):undecaprenyl-, EC 2.7.8.13
   Undecaprenylphosphate + UDPMurAc(oyl-L-Ala-D-gamma-Glu-L-Lys-D-Ala-D-Ala) <-> UMP + MurAc(oyl-L-Ala-D-gamma-Glu-L-Lys-D-Ala-D-Ala)-diphospho- undecaprenol  (cytosol)

4. UDPMurAc(oyl-L-Ala-D-gamma-Glu-L-Lys-D-Ala-D-Ala):undecaprenyl-, EC 2.7.8.13
   Undecaprenylphosphate + UDP-N-acetylmuramoyl-L-alanyl-D-glutamyl-6-carboxy-L-lysyl-D-alanyl- D-alanine <-> UMP + Undecaprenyl-diphospho-N-acetylmuramoyl-L-alanyl-D-glutamyl-meso-2-6-diaminopimeloyl-D-alanyl-D-alanine  (cytosol)

5. UDP-N-acetylglucosamine-N-acetylmuramyl-(pentapeptide)pyrophosphoryl-undecaprenol N-acetylglucosamine transferase, EC 2.4.1.227
   UDP-N-acetylglucosamine + Undecaprenyl-diphospho-N-acetylmuramoyl-L-alanyl-D-glutamyl-meso-2-6-diaminopimeloyl-D-alanyl-D-alanine <-> UDP + Undecaprenyl-diphospho-N-acetylmuramoyl--N-acetylglucosamine-L-ala-D-glu-meso-2-6-diaminopimeloyl-D-ala-D-ala  (cytosol)

6. UDP-N-acetylglucosamine-N-acetylmuramyl-(pentapeptide)pyrophosphoryl-undecaprenol N-acetylglucosamine transferase, EC 2.4.1.227
   UDP-N-acetylglucosamine + MurAc(oyl-L-Ala-D-gamma-Glu-L-Lys-D-Ala-D-Ala)-diphospho- undecaprenol <-> UDP + Undecaprenyl-diphospho-N-acetylmuramoyl-(N-acetylglucosamine)-L-alanyl-gamma-D-glutamyl-L-lysyl-D-alanyl-D-alanine  (cytosol)

7. Undecaprenyl-diphospho-N-acetylmuramoyl-(N-acetylglucosamine)-, EC 6.3.1.2
   ATP + NH3 + Undecaprenyl-diphospho-N-acetylmuramoyl-(N-acetylglucosamine)-L-alanyl-gamma-D-glutamyl-L-lysyl-D-alanyl-D-alanine -> ADP + Phosphate + H+ + Undecaprenyl-diphospho-N-acetylmuramoyl-(N-acetylglucosamine)-L-alanyl-D-isoglutaminyl-L-lysyl-D-alanyl-D-alanine  (cytosol)

8. Undecaprenyl-diphosphate phosphohydrolase, EC 3.6.1.27
   H2O + Bactoprenyl diphosphate -> Phosphate + H+ + Undecaprenylphosphate  (cytosol)

Subsystem: Peptidoglycan biosynthesis